Reference model reut: Ascorbate and Aldarate metabolism
Organism: Cupriavidus necator H16
6 reactions and 22 genes.

1. aldehyde dehydrogenase (NAD+), EC 1.2.1.3
   D-Glucuronolactone + 2 H2O + NAD+ ⇌ D-Glucarate + 3 H+ + Nicotinamide adenine dinucleotide -reduced  (cytosol)
   Genes: (H16_B0833) or (H16_B1735) or (H16_B2444) or (H16_A0745) or (H16_A1114) or (H16_B1534) or (H16_B0212) or (H16_B1835) or (H16_A0232) or (H16_B0421) or (H16_B0737) or (H16_B1751) or (H16_A1495) or (H16_B1960)

2. glucarate dehydratase, EC 4.2.1.40
   D-Glucarate ⇌ 2-Dehydro-3-deoxy-D-glucarate + H2O  (cytosol)
   Genes: H16_B0127

3. glucarate dehydratase, EC 4.2.1.40
   D-Glucarate → 5-Dehydro-4-deoxy-D-glucarate + H2O  (cytosol)
   Genes: H16_B0127

4. 5-dehydro-4-deoxyglucarate dehydratase, EC 4.2.1.41
   5-Dehydro-4-deoxy-D-glucarate ⇌ H2O + 2,5-Dioxopentanoate + CO2  (cytosol)
   Genes: H16_B0131

5. galactarate dehydratase, EC 4.2.1.42
   D-Galactarate → 5-Dehydro-4-deoxy-D-glucarate + H2O  (cytosol)
   Genes: (H16_A1259) or (H16_A1258) or (H16_B0965)

6. gluconolactonase, EC 3.1.1.17
   L-Gulono-1,4-lactone + H2O ⇌ L-Gulonate + H+  (cytosol)
   Genes: (H16_B0345) or (H16_A3012) or (H16_B1441)